Shigella_3 (cgj-tang/MAMBO_MCMC_run): Tryptophan metabolism
Organism: Shigella sonnei Ss046
7 reactions and 5 genes.
The model file names no subsystems; reactions are grouped by the subsystem or pathway that their identifiers have in BiGG, VMH, KEGG or MetaCyc, so a group may be only a fragment of its pathway.

reaction | equation | compartment | EC | gene rule | PMID
rxn11962_c0: Hydorogen-peroxide:hydrogen-peroxide oxidoreductase | 4 O2 + 2 3-Hydroxyanthranilate <=> 2 H2O2 + 2 H+ + 2 O2- + Cinnavalininate | cytosol_0 | 1.11.1.21, 1.11.1.6 | (fig|300269.12.peg.1705) or (fig|300269.12.peg.4888) | -
rxn03360_c0: 5-Hydroxykynurenamine decarboxy-lyase | CO2 + 5-Hydroxykynurenamine <=> H+ + 5-Hydroxykynurenine | cytosol_0 | 4.1.1.28 | fig|300269.12.peg.4903 | -
rxn00484_c0: L-Tryptophan decarboxy-lyase | L-Tryptophan + H+ => CO2 + Tryptamine | cytosol_0 | 4.1.1.105, 4.1.1.28 | fig|300269.12.peg.4903 | -
rxn03366_c0: rxn03366 | H2O + NADP + 5-(2'-Formylethyl)-4,6-dihydroxypicolinate <=> NADPH + 2 H+ + 5-(2'-Carboxyethyl)-4,6-dihydroxypicolinate | cytosol_0 | 1.2.1.- | fig|300269.12.peg.4364 | -
rxn03365_c0: rxn03365 | H2O + NAD + 5-(2'-Formylethyl)-4,6-dihydroxypicolinate <=> NADH + 2 H+ + 5-(2'-Carboxyethyl)-4,6-dihydroxypicolinate | cytosol_0 | 1.2.1.- | fig|300269.12.peg.4364 | -
rxn01948_c0: 5-Hydroxy-L-tryptophan decarboxy-lyase | H+ + 5-Hydroxy-L-tryptophan <=> CO2 + Serotonin | cytosol_0 | 4.1.1.28 | fig|300269.12.peg.4903 | -
rxn02222_c0: Indole-3-acetamide amidohydrolase | H2O + Indole-3-acetamide => NH3 + Indoleacetate | cytosol_0 | 3.5.1.4 | fig|300269.12.peg.295 | -